One subsystem of Generated by homology with MetaCyc database (JunGeng/Microbiota-D3), a genome-scale metabolic model of Haemophilus haemolyticus: 3 reactions and 1 gene.

reaction | equation | compartment | EC | gene rule | PMID
inosine phosphorylase | inosine + phosphate ⇌ hypoxanthine + alpha-D-ribose-1-phosphate | system | 2.4.2.1 | deoD | 11337031
guanosine phosphorylase | guanosine + phosphate ⇌ guanine + alpha-D-ribose-1-phosphate | system | 2.4.2.15, 2.4.2.1 | deoD | -
adenosine phosphorylase | adenosine + phosphate ⇌ adenine + alpha-D-ribose-1-phosphate | system | 2.4.2.1 | deoD | -

Subsystem: purine ribonucleosides degradation